De Novo Triacylglycerol Biosynthesis TG(15:0/20:1(11Z)/20:2(11Z,14Z)) (SMP0064987, PW065997)

Organism: Mus musculus
Category: Metabolic

Description
A triglyceride (TG, triacylglycerol, TAG, or triacylglyceride) is an ester derived from glycerol and three fatty acids. Triglycerides are the main constituents of body fat in humans and other animals, as well as vegetable fat. They are also present in the blood to enable the bidirectional transference of adipose fat and blood glucose from the liver, and are a major component of human skin oils (Wikipedia). De novo biosynthesis of triglycerides is also known as the phosphatidic acid pathway, and it is mainly associated with the liver and adipose tissue. All membrane-localized enzymes are coloured dark green in the image. First, dihydroxyacetone phosphate (or glycerone phosphate) from glycolysis is used by the cytosolic enzyme glycerol-3-phosphate dehydrogenase [NAD(+)] to synthesize sn-glycerol 3-phosphate. Second, the mitochondrial outer membrane enzyme glycerol-3-phosphate acyltransferase esterifies an acyl-group to the sn-1 position of sn-glycerol 3-phosphate to form 1-acyl-sn-glycerol 3-phosphate (lysophosphatidic acid or LPA). The next three steps are localized to the endoplasmic reticulum membrane. The enzyme 1-acyl-sn-glycerol-3-phosphate acyltransferase converts LPA into phosphatidic acid (1,2-diacyl-sn-glycerol 3-phosphate) by esterifying an acyl-group to the sn-2 position of the glycerol backbone. Next, magnesium-dependent phosphatidate phosphatase catalyzes the conversion of phosphatidic acid into diacylglycerol. Last, the enzyme diacylglycerol O-acyltransferase synthesizes triacylglycerol from diacylglycerol and a fatty acyl-CoA.

Reactions and transport
1. NADH + Dihydroxyacetone phosphate + Hydrogen Ion => NAD + Glycerol 3-phosphate; catalyst: Glycerol-3-phosphate dehydrogenase [NAD(+)], cytoplasmic (Gpd1)
2. Pentadecanoyl-CoA + Glycerol 3-phosphate => Coenzyme A + LPA(15:0/0:0); catalyst: Glycerol-3-phosphate acyltransferase 1, mitochondrial (Gpam)
3. Transport: LPA(15:0/0:0) [Mitochondrial Outer Membrane] => LPA(15:0/0:0) [Endoplasmic Reticulum Membrane]
4. Gondoyl-CoA + LPA(15:0/0:0) => Coenzyme A + PA(15:0/20:1(11Z)); catalyst: 1-acyl-sn-glycerol-3-phosphate acyltransferase beta (Agpat2)
5. Water + PA(15:0/20:1(11Z)) => DG(15:0/20:1(11Z)/0:0) + Phosphate; catalyst: Phosphatidate phosphatase LPIN1 (Lpin1)
6. DG(15:0/20:1(11Z)/0:0) + Eicosadienoyl-CoA => Coenzyme A + TG(15:0/20:1(11Z)/20:2(11Z,14Z)); catalyst: Diacylglycerol O-acyltransferase 1 (Dgat1)

Linked pathways
Glycolysis via Dihydroxyacetone phosphate

Proteins
Diacylglycerol O-acyltransferase 1 (Dgat1, Q9Z2A7); Glycerol-3-phosphate acyltransferase 1, mitochondrial (Gpam, Q61586); Phosphatidate phosphatase LPIN1 (Lpin1, Q91ZP3); 1-acyl-sn-glycerol-3-phosphate acyltransferase beta (Agpat2, Q8K3K7); Glycerol-3-phosphate dehydrogenase [NAD(+)], cytoplasmic (Gpd1, P13707)

Metabolites
Coenzyme A; DG(15:0/20:1(11Z)/0:0); Dihydroxyacetone phosphate; Eicosadienoyl-CoA; Glycerol 3-phosphate; Gondoyl-CoA; Hydrogen Ion; LPA(15:0/0:0); NAD; NADH; PA(15:0/20:1(11Z)); Pentadecanoyl-CoA; Phosphate; TG(15:0/20:1(11Z)/20:2(11Z,14Z)); Water